AGORA2 Enterococcus faecalis ERV65: Cell wall biosynthesis
Organism: Enterococcus faecalis ERV65
67 reactions and 50 genes.

- dTDP-4-amino-4,6-dideoxy-D-galactose <-> dTDP-3-oxo-4,6-dideoxy-D-glucose + Ammonium in the cytosol. dTDP-4-amino-4,6-dideoxy-D-glucose ammonia-lyase(dTDP-3-oxo-4,6-dideoxy-D-glucose-forming), encoded by WP_002358614.1 or HMPREF1337_RS08155.
- CMP + 2 proton + Plasmenylethanolamine <-> 1-Alkenyl-2-acylglycerol + CDP-ethanolamine(1-) in the cytosol. R07384, encoded by WP_002368238.1 or HMPREF1337_RS17360.
- N-Acetyl-beta-D-mannosaminyl-1,4-N-acetyl-D- glucosaminyldiphosphoundecaprenol + 45 CDPglycerol <-> 45 CMP + 45 proton + Prenol-45n teichoic acid in the cytosol. CDP-glycerol polyglycerophosphate glycerophosphotransferase, encoded by HMPREF1337_RS16595 and HMPREF1337_RS05540.
- 45 D-alanine + 45 ATP + Prenol-45n teichoic acid -> 45 AMP + 45 Water + 45 Diphosphate + Prenol-45n teichoic acid-alanine substituted in the cytosol. D-alanine-polyphosphoribitol ligase, encoded by HMPREF1337_RS03935 and (HMPREF1337_RS03945 or WP_002382501.1) and HMPREF1337_RS03940 and HMPREF1337_RS03950.
- Peptidoglycan polymer (n-1 subunits) + Prenol-45n teichoic acid-alanine substituted <-> glycerol teichoic acid (n=45), linked, D-ala substituted + Undecaprenyl phosphate in the cytosol. Teichoic acid D-alanine substituted export, encoded by (HMPREF1337_RS10115 or HMPREF1337_RS05505) and (HMPREF1337_RS10120 or HMPREF1337_RS05510).
- UDP-N-acetyl-alpha-D-glucosamine(2-) + Undecaprenyl phosphate -> UMP + Undecaprenyl diphospho N-acetyl-glucosamine in the cytosol. UDP-N-acetylglucosamine:undecaprenylphosphate N-acetylglucosamine -1-phosphate transferase (EC 2.7.8.33), encoded by HMPREF1337_RS10055.
- Water + 30 UDP-N-acetyl-D-galactosamine(2-) + 30 UDPglucose <-> minor teichoic acid (acetylgalactosamine glucose phosphate, n=30) + 30 UDP + 30 UMP in the cytosol. Minor teichoic acid synthesis (n=30), no gene assigned.
- UDP-N-acetylmuramoyl-L-alanyl-gamma-D-glutamyl-L-lysyl-D-alanyl-D-alanine + Undecaprenyl phosphate -> Undecaprenyl-diphospho-N-acetylmuramoyl-L-alanyl-gamma-D-glutamyl-L-lysyl-D-alanyl-D-alanine + UMP in the cytosol. phospho-N-acetylmuramoyl-pentapeptide-transferase (gamma-glutamate) (EC 2.7.8.13), encoded by HMPREF1337_RS17360 or WP_002368238.1.
- Undecaprenyl-diphospho-N-acetylmuramoyl-L-alanyl-gamma-D-glutamyl-L-lysyl-D-alanyl-D-alanine + UDP-N-acetyl-alpha-D-glucosamine(2-) -> proton + Undecaprenyl-diphospho-N-acetylmuramoyl-(N-acetylglucosamine)-L-alanyl-gamma-D-glutamyl-L-lysyl-D-alanyl-D-alanine + UDP in the cytosol. UDP-N-acetylglucosamine-N-acetylmuramyl-(pentapeptide)pyrophosphoryl-undecaprenol N-acetylglucosamine transferase (EC 2.4.1.227), encoded by WP_002355896.1 or HMPREF1337_RS17350.
- ATP + Ammonium + Undecaprenyl-diphospho-N-acetylmuramoyl-(N-acetylglucosamine)-L-alanyl-gamma-D-glutamyl-L-lysyl-D-alanyl-D-alanine -> ADP + proton + hydrogenphosphate + Undecaprenyl-diphospho-N-acetylmuramoyl-(N-acetylglucosamine)-L-alanyl-D-isoglutaminyl-L-lysyl-D-alanyl-D-alanine in the cytosol. glutamine synthetase (uaaGgla) (EC 6.3.1.2), encoded by HMPREF1337_RS10235.
- Undecaprenyl phosphate + UDP-N-acetylmuramoyl-L-alanyl-D-glutamyl-meso-2,6-diaminopimeloyl-D-alanyl-D-alanine -> Undecaprenyl-diphospho-N-acetylmuramoyl-L-alanyl-D-glutamyl-meso-2,6-diaminopimeloyl-D-alanyl-D-alanine + UMP in the cytosol. phospho-N-acetylmuramoyl-pentapeptide-transferase (meso-2,6-diaminopimelate) (EC 2.7.8.13), encoded by WP_002368238.1 or HMPREF1337_RS17360.
- UDP-N-acetyl-alpha-D-glucosamine(2-) + Undecaprenyl-diphospho-N-acetylmuramoyl-L-alanyl-D-glutamyl-meso-2,6-diaminopimeloyl-D-alanyl-D-alanine -> proton + Undecaprenyl-diphospho-N-acetylmuramoyl-(N-acetylglucosamine)-L-ala-D-glu-meso-2,6-diaminopimeloyl-D-ala-D-ala + UDP in the cytosol. UDP-N-acetylglucosamine-N-acetylmuramyl-(pentapeptide)pyrophosphoryl-undecaprenol N-acetylglucosamine transferase (EC 2.4.1.227), encoded by HMPREF1337_RS17350 or WP_002355896.1.
- ATP + Ammonium + Undecaprenyl-diphospho-N-acetylmuramoyl-(N-acetylglucosamine)-L-ala-D-glu-meso-2,6-diaminopimeloyl-D-ala-D-ala -> ADP + proton + hydrogenphosphate + Undecaprenyl-diphospho-N-acetylmuramoyl-(N-acetylglucosamine)-L-alanyl-D-glutaminyl-meso-2,6-diaminopimeloyl-D-alanyl-D-alanine in the cytosol. glutamine synthetase (uaagmda) (EC 6.3.1.2), encoded by HMPREF1337_RS10235.
- Peptidoglycan polymer (n-1 subunits) + proton + Undecaprenyl-diphospho-N-acetylmuramoyl-(N-acetylglucosamine)-L-ala-D-glu-meso-2,6-diaminopimeloyl-D-ala-D-ala -> Peptidoglycan polymer (n subunits) + Carbon dioxide + Undecaprenyl diphosphate in the cytosol. Peptidoglycan subunit synthesis, encoded by HMPREF1337_RS07670 or HMPREF1337_RS16710 or HMPREF1337_RS11355.
- Water + Undecaprenyl diphosphate -> proton + hydrogenphosphate + Undecaprenyl phosphate in the cytosol. undecaprenyl-diphosphatase (EC 3.6.1.27), encoded by HMPREF1337_RS12825 or WP_010715376.1 or HMPREF1337_RS12465 or WP_000242080.1.
- Peptidoglycan polymer (n-1 subunits) + Prenol-45n teichoic acid-glucose substituted <-> glycerol teichoic acid (n=45), linked, glucose substituted + Undecaprenyl phosphate in the cytosol. Teichoic acid glucose substituted export, encoded by (HMPREF1337_RS10115 or HMPREF1337_RS05505) and (HMPREF1337_RS10120 or HMPREF1337_RS05510).
- Peptidoglycan polymer (n-1 subunits) + Prenol-45n teichoic acid <-> glycerol teichoic acid (n=45), linked, unsubstituted + Undecaprenyl phosphate in the cytosol. Teichoic acid unsubstituted export, encoded by (HMPREF1337_RS10120 or HMPREF1337_RS05510) and (HMPREF1337_RS10115 or HMPREF1337_RS05505).
- Prenol-45n teichoic acid + 45 UDPglucose <-> 45 proton + Prenol-45n teichoic acid-glucose substituted + 45 UDP in the cytosol. Polyglycerol-phosphate alpha-glucosyltransferase, no gene assigned.
- Ethanolamine -> Acetaldehyde + Ammonium in the cytosol. Ethanolamine ammonia-lyase (EC 4.3.1.7), encoded by HMPREF1337_RS10830 or (WP_002363986.1 or HMPREF1337_RS10825) or (HMPREF1337_RS12470 or WP_002359782.1).
- Acetyl-CoA + D-Glucosamine 1-phosphate -> N-Acetyl-D-glucosamine 1-phosphate + Coenzyme A + proton in the cytosol. glucosamine-1-phosphate N-acetyltransferase (EC 2.3.1.157), encoded by 1134794.3.392_5_4.peg.
- ATP + Ammonium + Undecaprenyl-diphospho-N-acetylmuramoyl-(N-acetylglucosamine)-L-alanyl-D-glutamyl-L-lysyl-D-alanyl-D-alanine -> ADP + proton + hydrogenphosphate + Undecaprenyl-diphospho-N-acetylmuramoyl-(N-acetylglucosamine)-L-alanyl-D-glutaminyl-L-lysyl-D-alanyl-D-alanine in the cytosol. glutamine synthetase (uaaAgld) (EC 6.3.1.2), encoded by HMPREF1337_RS10235.
- Glycerol 3-phosphate + fa6coa,Iso-C16:0 CoA Isohexadecanoyl-CoA <-> 1-hexadecanoyl-sn-glycerol 3-phosphate + Coenzyme A in the cytosol. Hexadecanoyl(palmitoyl)-glycerol-3-phosphate O-acyltransferase, encoded by WP_002382346.1 or (HMPREF1337_RS13780 and HMPREF1337_RS10885).
- 1,2-Diisoheptadecanoyl-sn-glycerol + UDPglucose <-> proton + Monoglucosyl-1,2 diisoheptadecanoylglycerol + UDP in the cytosol. isoheptadecanoyl-UDP-glucosyltransferase (monoglucosyl), no gene assigned.
- Monoglucosyl-1,2 diisoheptadecanoylglycerol + UDPglucose <-> Diglucosyl-1,2 diisoheptadecanoylglycerol + proton + UDP in the cytosol. isoheptadecanoyl-UDP-glucosyltransferase (diglucosyl), no gene assigned.
- 24 CDPglycerol + Diglucosyl-1,2 diisoheptadecanoylglycerol <-> 24 CMP + 24 proton + Isoheptadecanoyllipoteichoic acid (n=24), linked, unsubstituted in the cytosol. isoheptadecanoyl-lipoteichoic acid synthesis (n=24), linked, unsubstituted (EC 2.7.8.12), encoded by HMPREF1337_RS05540.
- Isoheptadecanoyllipoteichoic acid (n=24), linked, unsubstituted + 24 UDPglucose <-> 24 proton + Isoheptadecanoyllipoteichoic acid (n=24), linked, glucose substituted + 24 UDP in the cytosol. Isoheptadecanoyl-lipoteichoic acid synthesis n=24 linked glucose substituted, no gene assigned.
- 24 D-alanine + 24 ATP + Isoheptadecanoyllipoteichoic acid (n=24), linked, unsubstituted -> 24 AMP + 24 Water + Isoheptadecanoyllipoteichoic acid (n=24), linked, D-alanine substituted + 24 Diphosphate in the cytosol. Isoheptadecanoyl-lipoteichoic acid synthesis n=24 unlinked D-alanine substituted, encoded by HMPREF1337_RS03950.
- Isoheptadecanoyllipoteichoic acid (n=24), linked, unsubstituted + 24 UDP-N-acetyl-alpha-D-glucosamine(2-) <-> 24 proton + Isoheptadecanoyllipoteichoic acid (n=24), linked, N-acetyl-D-glucosamine + 24 UDP in the cytosol. isoheptadecanoyl-lipoteichoic acid synthesis (n=24), linked, N-acetylglucosamine substituted (EC 2.7.8.-), encoded by HMPREF1337_RS10055.
- D-Glucosamine 1-phosphate <-> D-Glucosamine 6-phosphate in the cytosol. phosphoglucosamine mutase (EC 5.4.2.10), encoded by 1134794.3.1272_3.peg or 1134794.3.1763_3.peg or 1134794.3.766_3.peg.
- Glycerol 3-phosphate + Stearoyl-CoA (n-C18:0CoA) -> 1-octadecanoyl-sn-glycerol 3-phosphate + Coenzyme A in the cytosol. Stearoyl-glycerol-3-phosphate O-acyltransferase, encoded by WP_002382346.1 or (HMPREF1337_RS10885 and HMPREF1337_RS13780).
- 1,2-Diacyl-sn-glycerol (dioctadecanoyl, n-C18:0) + UDPglucose -> proton + Monoglucosyl-1,2 distearoylglycerol + UDP in the cytosol. Stearoyl-UDP-glucosyltransferase monoglucosyl, no gene assigned.
- Monoglucosyl-1,2 distearoylglycerol + UDPglucose -> Diglucosyl-1,2 distearoylglycerol + proton + UDP in the cytosol. Stearoyl-UDP-glucosyltransferase diglucosyl, no gene assigned.
- 24 CDPglycerol + Diglucosyl-1,2 distearoylglycerol <-> 24 CMP + 24 proton + Stearoyllipoteichoic acid (n=24), linked, unsubstituted in the cytosol. stearoyl-lipoteichoic acid synthesis (n=24), linked, unsubstituted (EC 2.7.8.12), encoded by HMPREF1337_RS05540.
- Stearoyllipoteichoic acid (n=24), linked, unsubstituted + 24 UDPglucose <-> 24 proton + Stearoyllipoteichoic acid (n=24), linked, glucose substituted + 24 UDP in the cytosol. Stearoyl-lipoteichoic acsd synthesis n=24 linked glucose substituted, no gene assigned.
- 24 D-alanine + 24 ATP + Stearoyllipoteichoic acid (n=24), linked, unsubstituted -> 24 AMP + 24 Water + 24 Diphosphate + Stearoyllipoteichoic acid (n=24), linked, D-alanine substituted in the cytosol. Stearoyl-lipoteichoic acid synthesis n=24 unlinked D-alanine substituted, encoded by HMPREF1337_RS03950.
- Stearoyllipoteichoic acid (n=24), linked, unsubstituted + 24 UDP-N-acetyl-alpha-D-glucosamine(2-) <-> 24 proton + Stearoyllipoteichoic acid (n=24), linked, N-acetyl-D-glucosamine + 24 UDP in the cytosol. stearoyl-lipoteichoic acid synthesis (n=24), linked, N-acetylglucosamine substituted (EC 2.7.8.-), encoded by HMPREF1337_RS10055.
- Glycerol 3-phosphate + Tetradecanoyl-CoA (n-C14:0CoA) <-> 1-tetradecanoyl-sn-glycerol 3-phosphate + Coenzyme A in the cytosol. Tetradecanoyl-CoA(myristoyl)-glycerol-3-phosphate O-acyltransferase, encoded by WP_002382346.1 or (HMPREF1337_RS13780 and HMPREF1337_RS10885).
- dTDP-4-dehydro-6-deoxy-alpha-D-glucose(2-) -> dTDP-4-dehydro-6-deoxy-L-mannose(2-) in the cytosol. DTDP-4-Dehydrorhamnose 3, 5-Epimerase (EC 5.1.3.13), encoded by HMPREF1337_RS10080 or WP_002356893.1.
- 24 CDPglycerol + Diglucosyl-1,2 dimyristoylglycerol <-> 24 CMP + 24 proton + Myristoyllipoteichoic acid (n=24), linked, unsubstituted in the cytosol. myristoyl-lipoteichoic acid synthesis (n=24), linked, unsubstituted (EC 2.7.8.12), encoded by HMPREF1337_RS05540.
- 24 D-alanine + 24 ATP + Myristoyllipoteichoic acid (n=24), linked, unsubstituted -> 24 AMP + 24 Water + Myristoyllipoteichoic acid (n=24), linked, D-alanine substituted + 24 Diphosphate in the cytosol. Myristoyl-lipoteichoic acid synthesis n=24 unlinked D-alanine substituted, encoded by HMPREF1337_RS03950.
- Myristoyllipoteichoic acid (n=24), linked, unsubstituted + 24 UDP-N-acetyl-alpha-D-glucosamine(2-) <-> 24 proton + Myristoyllipoteichoic acid (n=24), linked, N-acetyl-D-glucosamine + 24 UDP in the cytosol. myristoyl-lipoteichoic acid synthesis (n=24), linked, N-acetylglucosamine substituted (EC 2.7.8.-), encoded by HMPREF1337_RS10055.
- 24 CDPglycerol + Diglucosyl-1,2 dipalmitoylglycerol <-> 24 CMP + 24 proton + Palmitoyllipoteichoic acid (n=24), linked, unsubstituted in the cytosol. palmitoyl-lipoteichoic acid synthesis (n=24), linked, unsubstituted (EC 2.7.8.12), encoded by HMPREF1337_RS05540.
- 24 D-alanine + 24 ATP + Palmitoyllipoteichoic acid (n=24), linked, unsubstituted -> 24 AMP + 24 Water + Palmitoyllipoteichoic acid (n=24), linked, D-alanine substituted + 24 Diphosphate in the cytosol. Palmitoyl-lipoteichoic acid synthesis n=24 unlinked D-alanine substituted, encoded by HMPREF1337_RS03950.
- Palmitoyllipoteichoic acid (n=24), linked, unsubstituted + 24 UDP-N-acetyl-alpha-D-glucosamine(2-) <-> 24 proton + Palmitoyllipoteichoic acid (n=24), linked, N-acetyl-D-glucosamine + 24 UDP in the cytosol. palmitoyl-lipoteichoic acid synthesis (n=24), linked, N-acetylglucosamine substituted (EC 2.7.8.-), encoded by HMPREF1337_RS10055.
- 24 CDPglycerol + Diglucosyl-1,2 dianteisopentadecanoylglycerol <-> Anteisopentadecanoyllipoteichoic acid (n=24), linked, unsubstituted + 24 CMP + 24 proton in the cytosol. anteisopentadecanoyl-lipoteichoic acid synthesis (n=24), linked, unsubstituted (EC 2.7.8.12), encoded by HMPREF1337_RS05540.
- Anteisopentadecanoyllipoteichoic acid (n=24), linked, unsubstituted + 24 D-alanine + 24 ATP -> Anteisopentadecanoyllipoteichoic acid (n=24), linked, D-alanine substituted + 24 AMP + 24 Water + 24 Diphosphate in the cytosol. Anteisopentadecanoyl-lipoteichoic acid synthesis n=24 unlinked D-alanine substituted, encoded by HMPREF1337_RS03950.
- Anteisopentadecanoyllipoteichoic acid (n=24), linked, unsubstituted + 24 UDP-N-acetyl-alpha-D-glucosamine(2-) <-> Anteisopentadecanoyllipoteichoic acid (n=24), linked, N-acetyl-D-glucosamine + 24 proton + 24 UDP in the cytosol. anteisopentadecanoyl-lipoteichoic acid synthesis (n=24), linked, N-acetylglucosamine substituted (EC 2.7.8.-), encoded by HMPREF1337_RS10055.
- 24 CDPglycerol + Diglucosyl-1,2 dianteisoheptadecanoylglycerol <-> Anteisoheptadecanoyllipoteichoic acid (n=24), linked, unsubstituted + 24 CMP + 24 proton in the cytosol. anteisoheptadecanoyl-lipoteichoic acid synthesis (n=24), linked, unsubstituted (EC 2.7.8.12), encoded by HMPREF1337_RS05540.
- Anteisoheptadecanoyllipoteichoic acid (n=24), linked, unsubstituted + 24 UDPglucose <-> Anteisoheptadecanoyllipoteichoic acid (n=24), linked, glucose substituted + 24 proton + 24 UDP in the cytosol. Anteisoheptadecanoyl-lipoteichoic acid synthesis n=24 linked glucose substituted, no gene assigned.
- Anteisoheptadecanoyllipoteichoic acid (n=24), linked, unsubstituted + 24 D-alanine + 24 ATP -> Anteisoheptadecanoyllipoteichoic acid (n=24), linked, D-alanine substituted + 24 AMP + 24 Water + 24 Diphosphate in the cytosol. Anteisoheptadecanoyl-lipoteichoic acid synthesis n=24 unlinked D-alanine substituted, encoded by HMPREF1337_RS03950.
- Anteisoheptadecanoyllipoteichoic acid (n=24), linked, unsubstituted + 24 UDP-N-acetyl-alpha-D-glucosamine(2-) <-> Anteisoheptadecanoyllipoteichoic acid (n=24), linked, N-acetyl-D-glucosamine + 24 proton + 24 UDP in the cytosol. anteisoheptadecanoyl-lipoteichoic acid synthesis (n=24), linked, N-acetylglucosamine substituted (EC 2.7.8.-), encoded by HMPREF1337_RS10055.
- 24 CDPglycerol + Diglucosyl-1,2 diisotetradecanoylglycerol <-> 24 CMP + 24 proton + Isotetradecanoyllipoteichoic acid (n=24), linked, unsubstituted in the cytosol. isotetradecanoyl-lipoteichoic acid synthesis (n=24), linked, unsubstituted (EC 2.7.8.12), encoded by HMPREF1337_RS05540.
- 24 D-alanine + 24 ATP + Isotetradecanoyllipoteichoic acid (n=24), linked, unsubstituted -> 24 AMP + 24 Water + Isotetradecanoyllipoteichoic acid (n=24), linked, D-alanine substituted + 24 Diphosphate in the cytosol. Isotetradecanoyl-lipoteichoic acid synthesis n=24 unlinked D-alanine substituted, encoded by HMPREF1337_RS03950.
- Isotetradecanoyllipoteichoic acid (n=24), linked, unsubstituted + 24 UDP-N-acetyl-alpha-D-glucosamine(2-) <-> 24 proton + Isotetradecanoyllipoteichoic acid (n=24), linked, N-acetyl-D-glucosamine + 24 UDP in the cytosol. isotetradecanoyl-lipoteichoic acid synthesis (n=24), linked, N-acetylglucosamine substituted (EC 2.7.8.-), encoded by HMPREF1337_RS10055.
- 24 CDPglycerol + Diglucosyl-1,2 diisopentadecanoylglycerol <-> 24 CMP + 24 proton + Isopentadecanoyllipoteichoic acid (n=24), linked, unsubstituted in the cytosol. isopentadecanoyl-lipoteichoic acid synthesis (n=24), linked, unsubstituted (EC 2.7.8.12), encoded by HMPREF1337_RS05540.
- 24 D-alanine + 24 ATP + Isopentadecanoyllipoteichoic acid (n=24), linked, unsubstituted -> 24 AMP + 24 Water + Isopentadecanoyllipoteichoic acid (n=24), linked, D-alanine substituted + 24 Diphosphate in the cytosol. Isopentadecanoyl-lipoteichoic acid synthesis n=24 unlinked D-alanine substituted, encoded by HMPREF1337_RS03950.
- Isopentadecanoyllipoteichoic acid (n=24), linked, unsubstituted + 24 UDP-N-acetyl-alpha-D-glucosamine(2-) <-> 24 proton + Isopentadecanoyllipoteichoic acid (n=24), linked, N-acetyl-D-glucosamine + 24 UDP in the cytosol. isopentadecanoyl-lipoteichoic acid synthesis (n=24), linked, N-acetylglucosamine substituted (EC 2.7.8.-), encoded by HMPREF1337_RS10055.
- 24 CDPglycerol + Diglucosyl-1,2 diisohexadecanoylglycerol <-> 24 CMP + 24 proton + Isohexadecanoyllipoteichoic acid (n=24), linked, unsubstituted in the cytosol. isohexadecanoyl-lipoteichoic acid synthesis (n=24), linked, unsubstituted (EC 2.7.8.12), encoded by HMPREF1337_RS05540.
- 24 D-alanine + 24 ATP + Isohexadecanoyllipoteichoic acid (n=24), linked, unsubstituted -> 24 AMP + 24 Water + Isohexadecanoyllipoteichoic acid (n=24), linked, D-alanine substituted + 24 Diphosphate in the cytosol. Isohexadecanoyl-lipoteichoic acid synthesis n=24 unlinked D-alanine substituted, encoded by HMPREF1337_RS03950.
- Isohexadecanoyllipoteichoic acid (n=24), linked, unsubstituted + 24 UDP-N-acetyl-alpha-D-glucosamine(2-) <-> 24 proton + Isohexadecanoyllipoteichoic acid (n=24), linked, N-acetyl-D-glucosamine + 24 UDP in the cytosol. isohexadecanoyl-lipoteichoic acid synthesis (n=24), linked, N-acetylglucosamine substituted (EC 2.7.8.-), encoded by HMPREF1337_RS10055.
- proton + Nicotinamide adenine dinucleotide phosphate - reduced + UDP-N-acetyl-3-O-(1-carboxyvinyl)-D-glucosamine -> Nicotinamide adenine dinucleotide phosphate + UDP-N-acetylmuramate in the cytosol. UDP-N-acetylenolpyruvoylglucosamine reductase (EC 1.1.1.158), encoded by WP_002356404.1 or HMPREF1337_RS04010.
- L-alanine + ATP + UDP-N-acetylmuramate -> ADP + proton + hydrogenphosphate + UDP-N-acetylmuramoyl-L-alanine in the cytosol. UDP-N-acetylmuramoyl-L-alanine synthetase (EC 6.3.2.8), encoded by HMPREF1337_RS19170.
- ATP + D-Glutamate + UDP-N-acetylmuramoyl-L-alanine -> ADP + proton + hydrogenphosphate + UDP-N-acetylmuramoyl-L-alanyl-D-glutamate in the cytosol. UDP-N-acetylmuramoyl-L-alanyl-D-glutamate synthetase (EC 6.3.2.9), encoded by HMPREF1337_RS17355 or WP_002383405.1.
- ATP + L-lysine + UDP-N-acetylmuramoyl-L-alanyl-D-glutamate <-> ADP + proton + hydrogenphosphate + UDP-N-acetylmuramoyl-L-alanyl-alpha-D-glutamyl-L-lysine in the cytosol. UDP-N-acetylmuramoyl-L-alanyl-D-glutamate:L-lysine ligase, encoded by HMPREF1337_RS09240 or WP_002382474.1.
- meso-2,6-Diaminoheptanedioate + ATP + UDP-N-acetylmuramoyl-L-alanyl-D-glutamate -> ADP + proton + hydrogenphosphate + UDP-N-acetylmuramoyl-L-alanyl-D-gamma-glutamyl-meso-2,6-diaminopimelate in the cytosol. UDP-N-acetylmuramoyl-L-alanyl-D-glutamyl-meso-2,6-diaminopimelate synthetase (EC 6.3.2.13), encoded by WP_002415877.1.
- D-Alanyl-D-alanine + ATP + UDP-N-acetylmuramoyl-L-alanyl-D-gamma-glutamyl-meso-2,6-diaminopimelate -> ADP + proton + hydrogenphosphate + UDP-N-acetylmuramoyl-L-alanyl-D-glutamyl-meso-2,6-diaminopimeloyl-D-alanyl-D-alanine in the cytosol. UDP-N-acetylmuramoyl-L-alanyl-D-glutamyl-meso-2,6-diaminopimeloyl-D-alanyl-D-alanine synthetase (EC 6.3.2.15), encoded by WP_002355722.1.
- Farnesyl diphosphate + 8 Isopentenyl diphosphate -> 8 Diphosphate + Undecaprenyl diphosphate in the cytosol. Undecaprenyl diphosphate synthase (EC 2.5.1.31), encoded by HMPREF1337_RS05550.

Genes: HMPREF1337_RS10055, WP_002358614.1, HMPREF1337_RS08155, HMPREF1337_RS03935, HMPREF1337_RS03945, WP_002382501.1, HMPREF1337_RS03940, HMPREF1337_RS03950, HMPREF1337_RS09240, WP_002382474.1, WP_002368238.1, HMPREF1337_RS17360, HMPREF1337_RS16595, HMPREF1337_RS05540, HMPREF1337_RS10830, WP_002363986.1, HMPREF1337_RS10825, HMPREF1337_RS12470, WP_002359782.1, 1134794.3.392_5_4.peg, HMPREF1337_RS10235, WP_002382346.1, HMPREF1337_RS13780, HMPREF1337_RS10885, HMPREF1337_RS07670, HMPREF1337_RS16710, HMPREF1337_RS11355, 1134794.3.1272_3.peg, 1134794.3.1763_3.peg, 1134794.3.766_3.peg, HMPREF1337_RS10080, WP_002356893.1, HMPREF1337_RS10115, HMPREF1337_RS05505, HMPREF1337_RS10120, HMPREF1337_RS05510, WP_002415877.1, WP_002355896.1, HMPREF1337_RS17350, HMPREF1337_RS17355, WP_002383405.1, HMPREF1337_RS19170, WP_002356404.1, HMPREF1337_RS04010, HMPREF1337_RS12825, WP_010715376.1, HMPREF1337_RS12465, WP_000242080.1, HMPREF1337_RS05550, WP_002355722.1